One subsystem of AGORA2 Klebsiella pneumoniae UHKPC45, a genome-scale metabolic model of Klebsiella pneumoniae UHKPC45, version 2.01: 34 reactions and 66 genes.
Reactions are grouped by the subsystem they have in other AGORA2 strains.

- 2-Dehydro-3-deoxy-L-pentonate <-> glycolaldehyde + Pyruvate in the cytoplasm. 2-dehydro-3-deoxy-D-pentonate aldolase, encoded by WP_002887558.1 or WP_004151527.1.
- 2-Dehydro-3-deoxy-D-fuconate <-> (R)-lactaldehyde + Pyruvate in the cytoplasm. 2-Dehydro-3-deoxy-D-fuconate glycolaldehyde, encoded by WP_002887558.1 or WP_004151527.1.
- H+ + (R)-lactaldehyde + NADH <-> (R)-propane-1,2-diol + NAD+ in the cytoplasm. lacaldehyde reductase (R-propane-1,2-diol forming) (EC 1.1.1.77), encoded by WP_002882871.1.
- H+ + (R)-lactaldehyde + NADPH <-> (R)-propane-1,2-diol + NADP+ in the cytoplasm. Lacaldehyde reductase (R-propane-1,2-diol forming), NADPH (EC 1.1.1.21), encoded by Y972_RS17010.
- D-ribulose 5-phosphate(2-) <-> D-Arabinose 5-phosphate in the cytoplasm. arabinose-5-phosphate isomerase (EC 5.3.1.13), encoded by Y972_RS14900.
- D-Arabinose + ATP <-> ADP + D-Arabinose 5-phosphate + H+ in the cytoplasm. ATP:D-arabinose 5-phosphotransferase, encoded by Y972_RS12555 or Y972_RS09195.
- D-Arabitol + NAD+ <-> H+ + NADH + D-xylulose in the cytoplasm. D-arabitol dehydrogenase (EC 1.1.1.11), encoded by Y972_RS20525 or WP_002912678.1 or WP_002912678.1 or Y972_RS20525.
- aldehydo-D-xylose <-> D-xylulose in the cytoplasm. xylose isomerase (EC 5.3.1.5), encoded by WP_002923185.1 or WP_002914200.1 or WP_002922139.1 or Y972_RS13325 or Y972_RS09575 or WP_002891476.1 or WP_002884631.1 or Y972_RS11045.
- L-arabinitol + NADP+ <-> L-arabinose + H+ + NADPH in the cytoplasm. L-arabinitol:NADP oxidoreductase (EC 1.1.1.21), no gene assigned.
- L-arabinose <-> L-Ribulose in the cytoplasm. L-arabinose isomerase (EC 5.3.1.4), encoded by Y972_RS08600 or WP_002888357.1 or Y972_RS25445 or WP_002903312.1 or Y972_RS24775.
- D-Altronate -> 2-Dehydro-3-deoxy-D-gluconate + H2O in the cytoplasm. altronate hydrolase (EC 4.2.1.7), encoded by Y972_RS15315 or WP_002917898.1.
- 2-Dehydro-3-deoxy-D-gluconate + ATP -> 2-Dehydro-3-deoxy-D-gluconate 6-phosphate + ADP + H+ in the cytoplasm. 2-dehydro-3-deoxygluconokinase (EC 2.7.1.178, 2.7.1.45), encoded by Y972_RS13595.
- 2-Dehydro-3-deoxy-D-gluconate + NAD+ <-> 2,5-Diketo-3-deoxy-D-gluconate + H+ + NADH in the cytoplasm. 2-deoxy-D-gluconate 3-dehydrogenase, encoded by WP_002901621.1 or WP_002916003.1 or Y972_RS02780 or Y972_RS16795.
- ATP + D-glucuronate <-> 1-Phospho-alpha-D-glucuronate + ADP in the cytoplasm. ATP:D-glucuronate 1-phosphotransferase, encoded by Y972_RS20505.
- 2-Dehydro-L-gulonate + H+ + NADPH <-> L-Idonate + NADP+ in the cytoplasm. 2-dehydro-L-gulonate reductase (NADPH), encoded by WP_002908285.1 or WP_002908287.1.
- 2-Deoxy-D-gluconate + NAD+ <-> 3-Dehydro-2-deoxy-D-gluconate + H+ + NADH in the cytoplasm. 2-deoxy-D-gluconate 3-dehydrogenase, encoded by Y972_RS02780 or WP_002916003.1 or WP_002901621.1 or Y972_RS16795.
- D-ribose <-> D-ribulose in the cytoplasm. D ribose aldose ketose isomerase, encoded by Y972_RS02495.
- NAD+ + D-ribitol <-> H+ + NADH + D-ribulose in the cytoplasm. ribitol dehydrogenase (EC 1.1.1.56), encoded by Y972_RS20510 or Y972_RS20510.
- L-Galactono-1,4-lactone + O2 <-> L-ascorbate + Hydrogen peroxide + H+ in the cytoplasm. L-Galactono-1,4-lactone:oxygen 3-oxidoreductase, encoded by WP_002883453.1.
- gamma-D-Galactonolactone + H2O <-> D-Galactonate + H+ in the cytoplasm. D-Galactono-1,4-lactone hydroxyacylhydrolase, encoded by WP_002889433.1 or WP_002910438.1.
- ATP + D-Galacturonate <-> ADP + D-Galacturonate 1-phosphate in the cytoplasm. ATP:D-galacturonate 1-phosphotransferase, encoded by WP_002912442.1.
- D-glucuronate <-> D-Fructuronate in the cytoplasm. glucuronate isomerase (D-glucuronate) (EC 5.3.1.12), encoded by WP_002917899.1 or Y972_RS15310.
- D-Mannonate + NAD+ <-> D-Fructuronate + H+ + NADH in the cytoplasm. Mannonate oxidoreductase (EC 1.1.1.57), encoded by WP_004151120.1 or Y972_RS25140 or WP_002903726.1.
- D-Galacturonate <-> D-Tagaturonate in the cytoplasm. glucuronate isomerase (D-galacturonate) (EC 5.3.1.12), encoded by Y972_RS15310 or WP_002917899.1.
- D-Altronate + NAD+ <-> H+ + NADH + D-Tagaturonate in the cytoplasm. tagaturonate reductase (EC 1.1.1.58), encoded by WP_002904602.1 or Y972_RS09155 or WP_002887601.1 or Y972_RS24865.
- 3-keto-L-gulonate-6-phosphate + H+ -> CO2 + L-Xylulose 5-phosphate in the cytoplasm. 3-keto-L-gulonate 6-phosphate decarboxylase (EC 4.1.1.85), encoded by Y972_RS10165.
- L-Ribulose 5-phosphate <-> L-Xylulose 5-phosphate in the cytoplasm. L-ribulose-5-phosphate 3-epimerase, encoded by 1284819.3.2220_38.peg or 1284819.3.452_38.peg or 1284819.3.5359_38.peg.
- D-Mannonate -> 2-Dehydro-3-deoxy-D-gluconate + H2O in the cytoplasm. D-mannonate hydrolyase (EC 4.2.1.8), encoded by WP_002912952.1 or Y972_RS20245 or WP_002918448.1 or Y972_RS14840 or Y972_RS12750.
- ATP + D-ribulose 5-phosphate(2-) <-> ADP + H+ + D-Ribulose 1,5-bisphosphate in the cytoplasm. ATP:D-ribulose-5-phosphate 1-phosphotransferase (EC 2.7.1.19), encoded by WP_002920153.1 or Y972_RS08940.
- L-Ribulose 5-phosphate <-> D-xylulose 5-phosphate(2-) in the cytoplasm. L-ribulose-phosphate 4-epimerase (EC 5.1.3.4), encoded by WP_002888353.1 or Y972_RS08605 or WP_002885687.1.
- ATP + L-xylulose <-> ADP + H+ + L-Xylulose 1-phosphate in the cytoplasm. Rhamnulokinase (EC 2.7.1.5), encoded by WP_002882885.1 or Y972_RS12015.
- Undecaprenyl phosphate + UDP-D-galactose(2-) <-> alpha-D-Galactosyl-diphosphoundecaprenol + UMP in the cytoplasm. UDP galactose:undecaprenyl-phosphate galactose phosphotransferase, encoded by Y972_RS0126800.
- UDPglucose <-> H2O + UDP-4-dehydro-6-deoxy-D-glucose in the cytoplasm. UDP-glucose 4,6-hydro-lyase (UDP-4-dehydro-6-deoxy-D-glucose-forming), encoded by Y972_RS14840 or WP_002918448.1 or Y972_RS20245 or WP_002912952.1.
- H2O + 2 NAD+ + UDPglucose <-> 3 H+ + 2 NADH + UDP-D-glucuronate in the cytoplasm. UDPglucoseNAD+ oxidoreductase (EC 1.1.1.22), encoded by Y972_RS20720 or WP_004152483.1.

Genes: WP_002887558.1, WP_004151527.1, Y972_RS14900, Y972_RS20525, WP_002912678.1, Y972_RS15315, WP_002917898.1, Y972_RS12555, Y972_RS09195, Y972_RS08600, WP_002888357.1, Y972_RS25445, WP_002903312.1, Y972_RS24775, Y972_RS13595, WP_002901621.1, WP_002916003.1, Y972_RS02780, Y972_RS16795, Y972_RS20505, WP_002908285.1, WP_002908287.1, Y972_RS02495, WP_002883453.1, WP_002889433.1, WP_002910438.1, WP_002912442.1, WP_002917899.1, Y972_RS15310, Y972_RS10165, WP_002882871.1, Y972_RS17010, WP_004151120.1, Y972_RS25140, WP_002903726.1, WP_002912952.1, Y972_RS20245, WP_002918448.1, Y972_RS14840, Y972_RS12750, WP_002920153.1, Y972_RS08940, 1284819.3.2220_38.peg, 1284819.3.452_38.peg, 1284819.3.5359_38.peg, WP_002888353.1, Y972_RS08605, WP_002885687.1, Y972_RS20510, WP_002882885.1, Y972_RS12015, WP_002904602.1, Y972_RS09155, WP_002887601.1, Y972_RS24865, Y972_RS0126800, Y972_RS20720, WP_004152483.1, WP_002923185.1, WP_002914200.1, WP_002922139.1, Y972_RS13325, Y972_RS09575, WP_002891476.1, WP_002884631.1, Y972_RS11045

Subsystem: Pentose and glucuronate interconversions